One subsystem of Path2Models BMID000000142688, a genome-scale metabolic model of Tepidanaerobacter acetatoxydans (strain DSM 21804 / JCM 16047 / Re1): 20 reactions and 43 genes.
The model assigns no subsystems; reactions are grouped by the KEGG pathway of their KEGG reaction, so a group may be only a fragment of its pathway. Arrows are two-way because the pipeline did not curate directions.

1. D-fructose-1,6-bisphosphate D-glyceraldehyde-3-phosphate-lyase (glycerone-phosphate-forming), EC 4.1.2.13
   D-fructofuranose 1,6-bisphosphate(4-) <-> D-glyceraldehyde 3-phosphate + glycerone phosphate  (intracellular)
   Genes: TEPIRE1_19350 or TEPIRE1_19630 or TEPIRE1_24650 or TEPIRE1_29370 or TEPIRE1_2980

2. ATP:glycerone phosphotransferase, EC 2.7.1.29
   H(+) + ADP + glycerone phosphate <-> ATP + glycerone  (intracellular)
   Genes: TEPIRE1_25530 or TEPIRE1_25540 or TEPIRE1_6430 or TEPIRE1_6440

3. ATP:D-fructose-6-phosphate 1-phosphotransferase, EC 2.7.1.11
   H(+) + D-fructofuranose 1,6-bisphosphate(4-) + ADP <-> ATP + beta-D-fructofuranose 6-phosphate(2-)  (intracellular)
   Genes: TEPIRE1_25420 or TEPIRE1_5330 or TEPIRE1_7940 or TEPIRE1_19630

4. D-Fructose-1,6-bisphosphate 1-phosphohydrolase, EC 3.1.3.11
   H2O + D-fructofuranose 1,6-bisphosphate(4-) <-> beta-D-fructofuranose 6-phosphate(2-) + phosphate  (intracellular)
   Genes: TEPIRE1_19630 or TEPIRE1_25420 or TEPIRE1_5330 or TEPIRE1_7940

5. 3-Phosphoserine:2-oxoglutarate aminotransferase, EC 2.6.1.52
   2-oxoglutarate + O-phospho-L-serine <-> 3-phospho-hydroxypyruvate + L-glutamate  (intracellular)
   Genes: TEPIRE1_1750

6. 3-Phospho-D-glycerate:NAD+ 2-oxidoreductase, EC 1.1.1.95
   H(+) + NADH(2-) + 3-phospho-hydroxypyruvate <-> 3-phospho-D-glycerate + NAD(+)  (intracellular)
   Genes: TEPIRE1_16180 or TEPIRE1_20240 or TEPIRE1_24660 or TEPIRE1_4820

7. 2-Phospho-D-glycerate 2,3-phosphomutase, EC 5.4.2.1, 5.4.2.4
   3-phospho-D-glycerate <-> 2-phospho-D-glycerate  (intracellular)
   Genes: TEPIRE1_22710

8. 2-phospho-D-glycerate hydro-lyase (phosphoenolpyruvate-forming), EC 4.2.1.11
   H2O + phosphoenolpyruvate <-> 2-phospho-D-glycerate  (intracellular)
   Genes: TEPIRE1_22700

9. acetyl-CoA:phosphate acetyltransferase, EC 2.3.1.8
   CoA + acetyl phosphate(2-) <-> acetyl-CoA(4-) + phosphate  (intracellular)
   Genes: TEPIRE1_16450

10. pyruvate:ferredoxin 2-oxidoreductase (CoA-acetylating), EC 1.2.7.-, 1.2.7.1
   H(+) + CO(2) + reduced ferredoxin + acetyl-CoA(4-) <-> CoA + oxidized ferredoxin + pyruvate  (intracellular)
   Genes: TEPIRE1_25330 or TEPIRE1_25340 or TEPIRE1_25350 or TEPIRE1_25360 or TEPIRE1_3430 or TEPIRE1_470 or TEPIRE1_6200 or TEPIRE1_7140 or TEPIRE1_7150 or TEPIRE1_7160 or TEPIRE1_7170 or TEPIRE1_22880

11. carbon-monoxide,water:ferredoxin oxidoreductase, EC 1.2.7.4
   CO(2) + reduced ferredoxin <-> oxidized ferredoxin + H2O + carbon monoxide(1+)  (intracellular)
   Genes: TEPIRE1_4570 or TEPIRE1_6120

12. carbon monoxide dehydrogenase/acetyl-CoA synthase (CODH/ACS), EC 1.2.7.4, 1.2.99.2, 2.1.1.245, 2.3.1.-, 2.3.1.169
   H(+) + acetyl-CoA(4-) + 5,6,7,8-tetrahydromethanopterin(3-) <-> CoA + 5-methyl-5,6,7,8-tetrahydromethanopterin + carbon monoxide(1+)  (intracellular)
   Genes: TEPIRE1_6220 or TEPIRE1_6230 or TEPIRE1_4570 or TEPIRE1_6120 or TEPIRE1_6250

13. ATP:pyruvate,water phosphotransferase, EC 2.7.9.2
   H2O + pyruvate + ATP <-> 2 H(+) + AMP + phosphoenolpyruvate + phosphate  (intracellular)
   Genes: TEPIRE1_7950

14. phosphate:oxaloacetate carboxy-lyase (adding phosphate;phosphoenolpyruvate-forming), EC 4.1.1.31
   H(+) + oxaloacetate + phosphate <-> CO(2) + H2O + phosphoenolpyruvate  (intracellular)
   Genes: TEPIRE1_1960

15. Formylmethanofuran:(acceptor) oxidoreductase, EC 1.2.99.5
   4 H(+) + methanofuranate(4-) + CO(2) + AH2 <-> N-formylmethanofuran(5-) + H2O + an oxidized electron acceptor  (intracellular)
   Genes: TEPIRE1_3680

16. R08060, EC 1.2.99.5
   N-formylmethanofuran(5-) + H2O <-> methanofuranate(4-) + formate  (intracellular)
   Genes: TEPIRE1_3680

17. ATP:acetate phosphotransferase, EC 2.7.2.1, 2.7.2.15
   acetyl phosphate(2-) + ADP <-> acetate + ATP  (intracellular)
   Genes: TEPIRE1_16440

18. 5,10-Methylenetetrahydrofolate:glycine hydroxymethyltransferase, EC 2.1.2.1
   (6R)-5,10-methylenetetrahydrofolate + H2O + glycine <-> L-serine + (6S)-5,6,7,8-tetrahydrofolate  (intracellular)
   Genes: TEPIRE1_24280 or TEPIRE1_3860

19. 5,10-methylenetetrahydromethanopterin:glycine hydroxymethyltransferase, EC 2.1.2.-, 2.1.2.1
   H2O + glycine + 5,10-methylenetetrahydromethanopterin(3-) <-> L-serine + 5,6,7,8-tetrahydromethanopterin(3-)  (intracellular)
   Genes: TEPIRE1_24280

20. L-Serine:glyoxylate aminotransferase, EC 2.6.1.45
   L-serine + glyoxylate <-> glycine + 3-hydroxypyruvate  (intracellular)
   Genes: TEPIRE1_24280

Genes: TEPIRE1_19350, TEPIRE1_19630, TEPIRE1_24650, TEPIRE1_29370, TEPIRE1_2980, TEPIRE1_22700, TEPIRE1_22710, TEPIRE1_25420, TEPIRE1_5330, TEPIRE1_7940, TEPIRE1_25330, TEPIRE1_25340, TEPIRE1_25350, TEPIRE1_25360, TEPIRE1_3430, TEPIRE1_470, TEPIRE1_6200, TEPIRE1_7140, TEPIRE1_7150, TEPIRE1_7160, TEPIRE1_7170, TEPIRE1_22880, TEPIRE1_16180, TEPIRE1_20240, TEPIRE1_24660, TEPIRE1_4820, TEPIRE1_1750, TEPIRE1_24280, TEPIRE1_3860, TEPIRE1_16450, TEPIRE1_16440, TEPIRE1_25530, TEPIRE1_25540, TEPIRE1_6430, TEPIRE1_6440, TEPIRE1_4570, TEPIRE1_6120, TEPIRE1_3680, TEPIRE1_6220, TEPIRE1_6230, TEPIRE1_6250, TEPIRE1_1960, TEPIRE1_7950

Subsystem: Methane metabolism